Inorganic Ion Transport and Metabolism in an organism or community that the file does not name
Subsystem of ModelinRefCondition_mgdg180_c (bgoli/cbmpy-dev), a genome-scale metabolic model of an organism or community that the file does not name. It holds 11 reactions.
The model file names no subsystems; reactions are grouped by the subsystem or pathway that their identifiers have in BiGG, VMH, KEGG or MetaCyc, so a group may be only a fragment of its pathway.

- ATP [cytosol] + H2O [cytosol] + Fe2+ [periplasm] -> ADP [cytosol] + H+ [cytosol] + Phosphate [cytosol] + Fe2+ [cytosol]. iron (II) transport via ABC system (periplasm), no gene assigned.
- ATP [cytosol] + H2O [cytosol] + Co2+ [cytosol] -> ADP [cytosol] + H+ [cytosol] + Phosphate [cytosol] + Co2+ [periplasm]. Cobalt (Co+2) ABC transporter (periplasm), no gene assigned.
- ATP [cytosol] + H2O [cytosol] + Sulfate [periplasm] -> ADP [cytosol] + H+ [cytosol] + Phosphate [cytosol] + Sulfate [cytosol]. sulfate transport via ABC system (periplasm) (EC 3.6.3.25), no gene assigned.
- H+ [periplasm] + Sodium [cytosol] <-> H+ [cytosol] + Sodium [periplasm]. sodium transport out via proton antiport (cytoplasm to periplasm), no gene assigned.
- ATP [cytosol] + H2O [cytosol] + Phosphate [periplasm] -> ADP [cytosol] + H+ [cytosol] + 2 Phosphate [cytosol]. phosphate transport via ABC system (uptake, periplasm) (EC 3.6.3.27), no gene assigned.
- H+ [periplasm] + Ammonium [periplasm] -> H+ [cytosol] + Ammonium [cytosol]. ammonia ireversible transport (periplasm), no gene assigned.
- H+ [periplasm] + Calcium [cytosol] -> H+ [cytosol] + Calcium [periplasm]. calcium (Ca+2) transport out via proton antiport (periplasm), no gene assigned.
- ATP [cytosol] + H2O [cytosol] + magnesium [periplasm] -> ADP [cytosol] + H+ [cytosol] + Phosphate [cytosol] + magnesium [cytosol]. magnesium (+2) transport in via P-type Atpase, no gene assigned.
- ATP [cytosol] + H2O [cytosol] + Molybdate [periplasm] -> ADP [cytosol] + H+ [cytosol] + Phosphate [cytosol] + Molybdate [cytosol]. molybdate transport via ABC system (periplasm) (EC 3.6.3.29), no gene assigned.
- ATP [cytosol] + H2O [cytosol] + Zinc [cytosol] -> ADP [cytosol] + H+ [cytosol] + Phosphate [cytosol] + Zinc [periplasm]. Zinc (Zn+2) ABC transporter (periplasm) (EC 3.6.3.5), no gene assigned.
- ATP [cytosol] + H2O [cytosol] + Zinc [periplasm] -> ADP [cytosol] + H+ [cytosol] + Phosphate [cytosol] + Zinc [cytosol]. zinc (Zn+2) transport via ABC system (periplasm) (EC 3.6.3.5), no gene assigned.